MAG4 (Sahak212/metabolic_models): stearate biosynthesis I (animals and fungi)
Organism: an organism or community that the file does not name
47 reactions and 5 genes.

1. Butanoate:CoA ligase (AMP-forming) (rxn00873_c0), EC 6.2.1.2, 6.2.1.3
   ATP + CoA + Butyrate → PPi + H+ + AMP + Butyryl-CoA  (cytosol)
   Genes: contig_1_38760_37165 or contig_2_708255_709652 or contig_2_866261_867688 or contig_3_343780_345099 or contig_4_751456_749855

2. FACOAL140(ISO) (rxn05247_c0), EC 6.2.1.2, 6.2.1.3
   ATP + CoA + fa1 → PPi + AMP + fa1coa  (cytosol)
   Genes: contig_1_38760_37165 or contig_2_708255_709652 or contig_2_866261_867688 or contig_3_343780_345099 or contig_4_751456_749855

3. FACOAL150(anteiso) (rxn05248_c0), EC 6.2.1.2, 6.2.1.3
   ATP + CoA + fa4 → PPi + AMP + fa4coa  (cytosol)
   Genes: contig_1_38760_37165 or contig_2_708255_709652 or contig_2_866261_867688 or contig_3_343780_345099 or contig_4_751456_749855

4. FACOAL150(ISO) (rxn05249_c0), EC 6.2.1.2, 6.2.1.3
   ATP + CoA + fa3 → PPi + AMP + fa3coa  (cytosol)
   Genes: contig_1_38760_37165 or contig_2_708255_709652 or contig_2_866261_867688 or contig_3_343780_345099 or contig_4_751456_749855

5. FACOAL160(ISO) (rxn05250_c0), EC 6.2.1.2, 6.2.1.3
   ATP + CoA + fa6 → PPi + AMP + fa6coa  (cytosol)
   Genes: contig_1_38760_37165 or contig_2_708255_709652 or contig_2_866261_867688 or contig_3_343780_345099 or contig_4_751456_749855

6. FACOAL170(anteiso) (rxn05251_c0), EC 6.2.1.2, 6.2.1.3
   ATP + CoA + fa12 → PPi + AMP + fa12coa  (cytosol)
   Genes: contig_1_38760_37165 or contig_2_708255_709652 or contig_2_866261_867688 or contig_3_343780_345099 or contig_4_751456_749855

7. FACOAL170(ISO) (rxn05252_c0), EC 6.2.1.2, 6.2.1.3
   ATP + CoA + fa11 → PPi + AMP + fa11coa  (cytosol)
   Genes: contig_1_38760_37165 or contig_2_708255_709652 or contig_2_866261_867688 or contig_3_343780_345099 or contig_4_751456_749855

8. fatty-acid-CoA ligase (decanoate transport via vectoral Co-A coupling) (rxn08448_c0), EC 6.2.1.2, 6.2.1.3
   ATP [cytosol] + CoA [cytosol] + H+ [extracellular space] + Decanoate [extracellular space] → PPi [cytosol] + 2 H+ [cytosol] + AMP [cytosol] + Decanoyl-CoA [cytosol]
   Genes: contig_1_38760_37165 or contig_2_708255_709652 or contig_2_866261_867688 or contig_3_343780_345099 or contig_4_751456_749855

9. decanoyl-CoA hydrolase (rxn08439_c0), EC 3.1.2.2
   H2O + Decanoyl-CoA → H+ + CoA + Decanoate  (cytosol)

10. fatty-acid--CoA ligase (decanoate), peroxisomal (rxn09453_c0), EC 6.2.1.2, 6.2.1.3
   ATP + CoA + Decanoate → PPi + H+ + AMP + Decanoyl-CoA  (cytosol)
   Genes: contig_1_38760_37165 or contig_2_708255_709652 or contig_2_866261_867688 or contig_3_343780_345099 or contig_4_751456_749855

11. fatty-acid-CoA ligase (dodecanoate transport via vectoral Co-A coupling) (rxn08449_c0), EC 6.2.1.2, 6.2.1.3
   ATP [cytosol] + CoA [cytosol] + H+ [extracellular space] + ddca [extracellular space] → PPi [cytosol] + 2 H+ [cytosol] + AMP [cytosol] + Lauroyl-CoA [cytosol]
   Genes: contig_1_38760_37165 or contig_2_708255_709652 or contig_2_866261_867688 or contig_3_343780_345099 or contig_4_751456_749855

12. lauroyl-CoA hydrolase (rxn08440_c0), EC 3.1.2.2
   H2O + Lauroyl-CoA → H+ + CoA + ddca  (cytosol)

13. acyl-coenzyme A ligase (rxn09452_c0), EC 6.2.1.2, 6.2.1.3
   ATP + CoA + ddca → PPi + H+ + AMP + Lauroyl-CoA  (cytosol)
   Genes: contig_1_38760_37165 or contig_2_708255_709652 or contig_2_866261_867688 or contig_3_343780_345099 or contig_4_751456_749855

14. fatty-acid-CoA ligase (tetradecanoate transport via vectoral Co-A coupling) (rxn08450_c0), EC 6.2.1.2, 6.2.1.3
   ATP [cytosol] + CoA [cytosol] + H+ [extracellular space] + Myristic acid [extracellular space] → PPi [cytosol] + 2 H+ [cytosol] + AMP [cytosol] + Myristoyl-CoA [cytosol]
   Genes: contig_1_38760_37165 or contig_2_708255_709652 or contig_2_866261_867688 or contig_3_343780_345099 or contig_4_751456_749855

15. myristoyl-CoA hydrolase (rxn08441_c0), EC 3.1.2.2
   H2O + Myristoyl-CoA → H+ + CoA + Myristic acid  (cytosol)

16. acyl-coenzyme A ligase (rxn05736_c0), EC 6.2.1.2, 6.2.1.3
   ATP + CoA + Myristic acid → PPi + H+ + AMP + Myristoyl-CoA  (cytosol)
   Genes: contig_1_38760_37165 or contig_2_708255_709652 or contig_2_866261_867688 or contig_3_343780_345099 or contig_4_751456_749855

17. fatty-acid-CoA ligase (tetradecenoate transport via vectoral Co-A coupling) (rxn08451_c0), EC 6.2.1.2, 6.2.1.3
   ATP [cytosol] + CoA [cytosol] + H+ [extracellular space] + tetradecenoate [extracellular space] → PPi [cytosol] + H+ [cytosol] + AMP [cytosol] + Tetradecenoyl-CoA [cytosol]
   Genes: contig_1_38760_37165 or contig_2_708255_709652 or contig_2_866261_867688 or contig_3_343780_345099 or contig_4_751456_749855

18. fatty-acid-CoA ligase (hexadecanoate transport via vectoral Co-A coupling) (rxn08452_c0), EC 6.2.1.2, 6.2.1.3
   ATP [cytosol] + CoA [cytosol] + H+ [extracellular space] + Palmitate [extracellular space] → PPi [cytosol] + 2 H+ [cytosol] + AMP [cytosol] + Palmitoyl-CoA [cytosol]
   Genes: contig_1_38760_37165 or contig_2_708255_709652 or contig_2_866261_867688 or contig_3_343780_345099 or contig_4_751456_749855

19. Palmitoyl-CoA hydrolase (rxn00943_c0), EC 3.1.2.2
   H2O + Palmitoyl-CoA → H+ + CoA + Palmitate  (cytosol)

20. Palmitate:CoA ligase (AMP-forming) (rxn00947_c0), EC 6.2.1.2, 6.2.1.3
   ATP + CoA + Palmitate → PPi + H+ + AMP + Palmitoyl-CoA  (cytosol)
   Genes: contig_1_38760_37165 or contig_2_708255_709652 or contig_2_866261_867688 or contig_3_343780_345099 or contig_4_751456_749855

21. fatty-acid-CoA ligase (hexadecenoate transport via vectoral Co-A coupling) (rxn08453_c0), EC 6.2.1.2, 6.2.1.3
   ATP [cytosol] + CoA [cytosol] + H+ [extracellular space] + hexadecenoate [extracellular space] → PPi [cytosol] + H+ [cytosol] + AMP [cytosol] + Hexadecenoyl-CoA [cytosol]
   Genes: contig_1_38760_37165 or contig_2_708255_709652 or contig_2_866261_867688 or contig_3_343780_345099 or contig_4_751456_749855

22. fatty-acid-CoA ligase (octadecanoate transport via vectoral Co-A coupling) (rxn08454_c0), EC 6.2.1.2, 6.2.1.3
   ATP [cytosol] + CoA [cytosol] + H+ [extracellular space] + ocdca [extracellular space] → PPi [cytosol] + 2 H+ [cytosol] + AMP [cytosol] + strcoa [cytosol]
   Genes: contig_1_38760_37165 or contig_2_708255_709652 or contig_2_866261_867688 or contig_3_343780_345099 or contig_4_751456_749855

23. Stearoyl-CoA hydrolase (rxn08444_c0), EC 3.1.2.2
   H2O + strcoa → H+ + CoA + ocdca  (cytosol)

24. acyl-coenzyme A ligase (rxn09449_c0), EC 6.2.1.2, 6.2.1.3
   ATP + CoA + ocdca → PPi + H+ + AMP + strcoa  (cytosol)
   Genes: contig_1_38760_37165 or contig_2_708255_709652 or contig_2_866261_867688 or contig_3_343780_345099 or contig_4_751456_749855

25. fatty-acid-CoA ligase (octadecenoate transport via vectoral Co-A coupling) (rxn08455_c0), EC 6.2.1.2, 6.2.1.3
   ATP [cytosol] + CoA [cytosol] + H+ [extracellular space] + octadecenoate [extracellular space] → PPi [cytosol] + H+ [cytosol] + AMP [cytosol] + Octadecenoyl-CoA [cytosol]
   Genes: contig_1_38760_37165 or contig_2_708255_709652 or contig_2_866261_867688 or contig_3_343780_345099 or contig_4_751456_749855

26. fatty-acid-CoA ligase (hexanoate transport via vectoral Co-A coupling) (rxn08456_c0), EC 6.2.1.2, 6.2.1.3
   ATP [cytosol] + CoA [cytosol] + H+ [extracellular space] + Hexanoate [extracellular space] → PPi [cytosol] + 2 H+ [cytosol] + AMP [cytosol] + Hexanoyl-CoA [cytosol]
   Genes: contig_1_38760_37165 or contig_2_708255_709652 or contig_2_866261_867688 or contig_3_343780_345099 or contig_4_751456_749855

27. fatty-acid-CoA ligase (octanoate transport via vectoral Co-A coupling) (rxn08457_c0), EC 6.2.1.2, 6.2.1.3
   ATP [cytosol] + CoA [cytosol] + H+ [extracellular space] + octanoate [extracellular space] → PPi [cytosol] + 2 H+ [cytosol] + AMP [cytosol] + Octanoyl-CoA [cytosol]
   Genes: contig_1_38760_37165 or contig_2_708255_709652 or contig_2_866261_867688 or contig_3_343780_345099 or contig_4_751456_749855

28. octanoyl-CoA ligase (rxn09444_c0), EC 6.2.1.2, 6.2.1.3
   ATP + CoA + octanoate → PPi + H+ + AMP + Octanoyl-CoA  (cytosol)
   Genes: contig_1_38760_37165 or contig_2_708255_709652 or contig_2_866261_867688 or contig_3_343780_345099 or contig_4_751456_749855

29. fatty-acid--CoA ligase (octadecynoate) (rxn09447_c0), EC 6.2.1.2, 6.2.1.3
   ATP + CoA + octadecynoate → PPi + AMP + Octadecynoyl-CoA  (cytosol)
   Genes: contig_1_38760_37165 or contig_2_708255_709652 or contig_2_866261_867688 or contig_3_343780_345099 or contig_4_751456_749855

30. fatty-acid--CoA ligase (Iso-C16:1) (rxn10019_c0), EC 6.2.1.2, 6.2.1.3
   ATP + CoA + Fatty acid (Iso-C16:1) ⇌ PPi + H+ + AMP + Iso-C16:1 CoA  (cytosol)
   Genes: contig_1_38760_37165 or contig_2_708255_709652 or contig_2_866261_867688 or contig_3_343780_345099 or contig_4_751456_749855

31. fatty-acid--CoA ligase (anteiso-C17:1) (rxn10020_c0), EC 6.2.1.2, 6.2.1.3
   ATP + CoA + Fatty acid (Anteiso-C17:1) ⇌ PPi + H+ + AMP + Anteiso-C17:1 CoA  (cytosol)
   Genes: contig_1_38760_37165 or contig_2_708255_709652 or contig_2_866261_867688 or contig_3_343780_345099 or contig_4_751456_749855

32. fatty-acid--CoA ligase (Iso-C17:1) (rxn10021_c0), EC 6.2.1.2, 6.2.1.3
   ATP + CoA + Fatty acid (Iso-C17:1) ⇌ PPi + H+ + AMP + Iso-C17:1 CoA  (cytosol)
   Genes: contig_1_38760_37165 or contig_2_708255_709652 or contig_2_866261_867688 or contig_3_343780_345099 or contig_4_751456_749855

33. fatty-acid--CoA ligase (Iso-C14:0) (rxn10404_c0), EC 6.2.1.2, 6.2.1.3
   ATP + CoA + fa1 → PPi + AMP + Iso-C14:0 CoA  (cytosol)
   Genes: contig_1_38760_37165 or contig_2_708255_709652 or contig_2_866261_867688 or contig_3_343780_345099 or contig_4_751456_749855

34. fatty-acid--CoA ligase (anteiso-C15:0) (rxn10405_c0), EC 6.2.1.2, 6.2.1.3
   ATP + CoA + fa4 → PPi + AMP + Anteiso-C15:0 CoA  (cytosol)
   Genes: contig_1_38760_37165 or contig_2_708255_709652 or contig_2_866261_867688 or contig_3_343780_345099 or contig_4_751456_749855

35. fatty-acid--CoA ligase (Iso-C15:0) (rxn10406_c0), EC 6.2.1.2, 6.2.1.3
   ATP + CoA + fa3 → PPi + AMP + Iso-C15:0 CoA  (cytosol)
   Genes: contig_1_38760_37165 or contig_2_708255_709652 or contig_2_866261_867688 or contig_3_343780_345099 or contig_4_751456_749855

36. fatty-acid--CoA ligase (Iso-C16:0) (rxn10407_c0), EC 6.2.1.2, 6.2.1.3
   ATP + CoA + fa6 → PPi + AMP + Iso-C16:0 CoA  (cytosol)
   Genes: contig_1_38760_37165 or contig_2_708255_709652 or contig_2_866261_867688 or contig_3_343780_345099 or contig_4_751456_749855

37. fatty-acid--CoA ligase (Iso-C17:0) (rxn10409_c0), EC 6.2.1.2, 6.2.1.3
   ATP + CoA + fa11 → PPi + AMP + Iso-C17:0 CoA  (cytosol)
   Genes: contig_1_38760_37165 or contig_2_708255_709652 or contig_2_866261_867688 or contig_3_343780_345099 or contig_4_751456_749855

38. Icosanoyl-CoA hydrolase (rxn11710_c0), EC 3.1.2.2
   H2O + Icosanoyl-CoA → 2 H+ + CoA + Arachidic acid  (cytosol)

39. Oleoyl-CoA hydrolase (rxn11711_c0), EC 3.1.2.2
   H2O + Oleoyl-CoA → H+ + CoA + Oleate  (cytosol)

40. acyl coa transferase (c18:1(c9)) (rxn12282_c0), EC 6.2.1.2, 6.2.1.3
   ATP + CoA + Oleate → PPi + H+ + AMP + cis-octadec-9-enoyl-coa  (cytosol)
   Genes: contig_1_38760_37165 or contig_2_708255_709652 or contig_2_866261_867688 or contig_3_343780_345099 or contig_4_751456_749855

41. Linoleoyl-CoA hydrolase (rxn11712_c0), EC 3.1.2.2
   H2O + Linoleoyl-CoA → 2 H+ + CoA + Linoleate  (cytosol)

42. rxn11713 (rxn11713_c0), EC 3.1.2.2
   H2O + alpha-Linolenoyl-CoA → 2 H+ + CoA + Linolenate  (cytosol)

43. rxn11714 (rxn11714_c0), EC 3.1.2.2
   H2O + (5Z,8Z,11Z,14Z,17Z)-Icosapentaenoyl-CoA → 2 H+ + CoA + Eicosapentaenoic acid  (cytosol)

44. rxn11715 (rxn11715_c0), EC 3.1.2.2
   H2O + (4Z,7Z,10Z,13Z,16Z,19Z)-Docosahexaenoyl-CoA → 2 H+ + CoA + Docosahexaenoic acid  (cytosol)

45. rxn11716 (rxn11716_c0), EC 3.1.2.2
   H2O + gamma-Linolenoyl-CoA → 2 H+ + CoA + Gamolenic acid  (cytosol)

46. rxn11717 (rxn11717_c0), EC 3.1.2.2
   H2O + 8,11,14-Icosatrienoyl-CoA → 2 H+ + CoA + 8,11,14-Icosatrienoate  (cytosol)

47. rxn11718 (rxn11718_c0), EC 3.1.2.2
   H2O + Arachidonyl-CoA → 2 H+ + CoA + Arachidonate  (cytosol)

Genes: contig_1_38760_37165, contig_2_708255_709652, contig_2_866261_867688, contig_3_343780_345099, contig_4_751456_749855